Flavonoid, isoflavonoid, and polyphenol metabolism in Campylobacter jejuni subsp jejuni 53161
Subsystem of AGORA2 Campylobacter jejuni subsp jejuni 53161, a genome-scale metabolic model of Campylobacter jejuni subsp jejuni 53161, version 2.01. It holds 15 reactions and 10 genes.

- gamma-Coniceine + NADPH <=> Coniine + NADP+ in the cytosol. Gamma-Coniceine reductase, encoded by WP_002886260.1.
- Caffeoyl-CoA + Pelargonidin 3,5-di-beta-D-glucoside <=> CoA + H+ + Pelargonidin 3-glucoside 5-caffeoylglucoside in the cytosol. hydroxycinnamoyl-CoA:anthocyanidin 3,5-diglucoside 5-O-glucoside-6-O-hydroxycinnamoyltransferase, encoded by CJE14_RS00510.
- Caffeoyl-CoA + Delphinidin 3,5-diglucoside <=> CoA + Delphinidin 3-glucoside 5-caffoyl-glucoside + H+ in the cytosol. hydroxycinnamoyl-CoA:anthocyanidin 3,5-diglucoside 5-O-glucoside-6-O-hydroxycinnamoyltransferase, encoded by CJE14_RS00510.
- 4-coumaroyl-CoA(4-) + Pelargonidin 3,5-di-beta-D-glucoside <=> Pelargonidin 3-O-beta-D-glucoside 5-O-(6-coumaroyl-beta-D-glucoside) + CoA in the cytosol. hydroxycinnamoyl-CoA:anthocyanidin 3,5-diglucoside 5-O-glucoside-6-O-hydroxycinnamoyltransferase, encoded by CJE14_RS00510.
- 4-coumaroyl-CoA(4-) + Delphinidin 3,5-diglucoside <=> Delphinidin 3-O-beta-D-glucoside 5-O-(6-coumaroyl-beta-D-glucoside) + CoA in the cytosol. hydroxycinnamoyl-CoA:anthocyanidin 3,5-diglucoside 5-O-glucoside-6-O-hydroxycinnamoyltransferase, encoded by CJE14_RS00510.
- Caffeoyl-CoA + Cyanin <=> Cyanidin 3-glucoside 5-caffeoylglucoside + CoA + H+ in the cytosol. hydroxycinnamoyl-CoA:anthocyanidin 3,5-diglucoside 5-O-glucoside-6-O-hydroxycinnamoyltransferase, encoded by CJE14_RS00510.
- 4-coumaroyl-CoA(4-) + Cyanin <=> Cyanidin 3-O-beta-D-glucoside 5-O-(6-coumaroyl-beta-D-glucoside) + CoA in the cytosol. hydroxycinnamoyl-CoA:anthocyanidin 3,5-diglucoside 5-O-glucoside-6-O-hydroxycinnamoyltransferase, encoded by CJE14_RS00510.
- anthranilate + Malonyl-CoA <=> CoA + N-Malonylanthranilate in the cytosol. Malonyl-CoA:anthranilate N-malonyltransferase, encoded by WP_002886573.1 or CJE14_RS02415.
- 16-Methoxy-2,3-dihydro-3-hydroxytabersonine + S-Adenosyl-L-methionine <=> S-Adenosyl-L-homocysteine + Deacetoxyvindoline + H+ in the cytosol. S-adenosyl-L-methionine:16-methoxy-2,3-dihydro-3-hydroxytabersonine N-methyltransferase, encoded by CJE14_RS05670 or WP_002854572.1.
- S-Adenosyl-L-methionine + Apigenin <=> Acacetin + S-Adenosyl-L-homocysteine + H+ in the cytosol. S-Adenosyl-L-methionine:5,7,4-trihydroxyflavone 4-O-methyltransferase, encoded by CJE14_RS07975.
- NAD+ + (R)-Mandelate <=> Benzoylformate + H+ + NADH in the cytosol. (R)-mandelate:NAD+ 2-oxidoreductase, encoded by WP_002868665.1 or CJE14_RS04380.
- H2O + NAD+ + (R)-(+)-Citronellal <=> Citronellate + 2 H+ + NADH in the cytosol. (R)-(+)-Citronellal:NAD+ Oxidoreductase, encoded by CJE14_RS04380 or WP_002868665.1.
- H2O + NAD+ + (S)-3,7-Dimethyloct-6-enal <=> Citronellate + 2 H+ + NADH in the cytosol. (S)-(-)-Citronellal:NAD+ Oxidoreductase, encoded by CJE14_RS04380 or WP_002868665.1.
- Violaxanthin <=> Neoxanthin in the cytosol. violaxanthin-neoxanthin isomerase (epoxide-opening), encoded by WP_002852934.1.
- 9-cis-Neoxanthin <=> 9-cis-Violaxanthin in the cytosol. violaxanthin-neoxanthin isomerase (epoxide-opening), encoded by WP_002852934.1.